# Cardiolipin Biosynthesis CL(22:6(4Z,7Z,10Z,13Z,16Z,19Z)/18:4(6Z,9Z,12Z,15Z)/18:4(6Z,9Z,12Z,15Z)/16:1(9Z)) (SMP0245112)

Organism: Homo sapiens
Category: Metabolite Pathway / Metabolic

## Reactions among these elements
1. Dihydroxyacetone phosphate + NADH => Glycerol 3-phosphate + NAD; catalyst: Glycerol-3-phosphate dehydrogenase [NAD(+)], cytoplasmic (GPD1)
2. Docosahexaenoyl-CoA + Glycerol 3-phosphate => Coenzyme A + LysoPA(22:6(4Z,7Z,10Z,13Z,16Z,19Z)/0:0); catalyst: Glycerol-3-phosphate acyltransferase (GPAM)

## Proteins
Glycerol-3-phosphate dehydrogenase [NAD(+)], cytoplasmic (GPD1, P21695); 1-Acyl-sn-glycerol-3-phosphate acyltransferase epsilon (AGPAT5, Q9NUQ2); Phosphatidate cytidylyltransferase 2 (CDS2, O95674); CDP-diacylglycerol--glycerol-3-phosphate 3-phosphatidyltransferase, mitochondrial (PGS1, Q32NB8); Phosphatidylglycerophosphatase and protein-tyrosine phosphatase 1 (PTPMT1, Q8WUK0); Cardiolipin synthase (CRLS1, Q9UJA2); Glycerol-3-phosphate acyltransferase

## Genes in the diagram
GPAM

## Metabolites
Coenzyme A; Cytidine monophosphate; Cytidine triphosphate; Dihydroxyacetone phosphate; Docosahexaenoyl-CoA; Glycerol 3-phosphate; Hydrogen Ion; LysoPA(22:6(4Z,7Z,10Z,13Z,16Z,19Z)/0:0); NAD; NADH; PA(22:6(4Z,7Z,10Z,13Z,16Z,19Z)/18:4(6Z,9Z,12Z,15Z)); PG(16:0/16:0); Phosphate; Pyrophosphate; Stearidonoyl-CoA; Water

## Summary
Cardiolipin (CL) is an important component of the inner mitochondrial membrane where it constitutes about 20% of the total lipid composition. It is essential for the optimal function of numerous enzymes that are involved in mitochondrial energy metabolism (Wikipedia). Cardiolipin biosynthesis occurs mainly in the mitochondria, but there also exists an alternative synthesis route for CDP-diacylglycerol that takes place in the endoplasmic reticulum. This second route may supplement this pathway. All membrane-localized enzymes are coloured dark green in the image. First, dihydroxyacetone phosphate (or glycerone phosphate) from glycolysis is used by the cytosolic enzyme glycerol-3-phosphate dehydrogenase [NAD(+)] to synthesize sn-glycerol 3-phosphate. Second, the mitochondrial outer membrane enzyme glycerol-3-phosphate acyltransferase esterifies an acyl-group to the sn-1 position of sn-glycerol 3-phosphate to form 1-acyl-sn-glycerol 3-phosphate (lysophosphatidic acid or LPA). Third, the enzyme 1-acyl-sn-glycerol-3-phosphate acyltransferase converts LPA into phosphatidic acid (PA or 1,2-diacyl-sn-glycerol 3-phosphate) by esterifying an acyl-group to the sn-2 position of the glycerol backbone. PA is then transferred to the inner mitochondrial membrane to continue cardiolipin synthesis. Fourth, magnesium-dependent phosphatidate cytidylyltransferase catalyzes the conversion of PA into CDP-diacylglycerol. Fifth, CDP-diacylglycerol--glycerol-3-phosphate 3-phosphatidyltransferase synthesizes phosphatidylglycerophosphate (PGP). Sixth, phosphatidylglycerophosphatase and protein-tyrosine phosphatase dephosphorylates PGP to form phosphatidylglycerol (PG). Last, cardiolipin synthase catalyzes the synthesis of cardiolipin by transferring a phosphatidyl group from a second CDP-diacylglycerol to PG. It requires a divalent metal cation cofactor.

## References
PMID 16678169, PMID 21173190, PMID 22409430, PMID 16460752, PMID 24549054, PMID 7772607, PMID 14702039, PMID 17974005